Oxidative Phosphorylation in Acidaminococcus fermentans DSM 20731
Subsystem of Acidaminococcus fermentans DSM 20731 (cgj-tang/MAMBO_MCMC_run), a genome-scale metabolic model of Acidaminococcus fermentans DSM 20731. It holds 4 reactions and 4 genes.
The model file names no subsystems; reactions are grouped by the subsystem or pathway that their identifiers have in BiGG, VMH, KEGG or MetaCyc, so a group may be only a fragment of its pathway.

1. fumarate reductase, EC 1.3.99.1
   Fumarate + Ubiquinol-8 -> Ubiquinone-8 + Succinate  (cytosol)

2. D-lactate dehydrogenase, EC 1.1.2.4
   (R)-lactate + Ubiquinone-8 -> pyruvate + Ubiquinol-8  (cytosol)
   Genes: g.2555.peg.2019 [g197]

3. L-Lactate dehydrogenase (ubiquinone), EC 1.1.2.3
   (S)-lactate + Ubiquinone-8 -> pyruvate + Ubiquinol-8  (cytosol)
   Genes: g.2555.peg.139 [g8] or g.2555.peg.1787 [g7] or g.2555.peg.322 [g6]

4. L-Lactate dehydrogenase (menaquinone), EC 1.1.2.3
   (S)-lactate + Menaquinone 8 -> Menaquinol 8 + pyruvate  (cytosol)
   Genes: g.2555.peg.322 [g6] or g.2555.peg.1787 [g7] or g.2555.peg.139 [g8]

Genes: g.2555.peg.2019, g.2555.peg.139, g.2555.peg.1787, g.2555.peg.322